# Cardiolipin Biosynthesis CL(18:4(6Z,9Z,12Z,15Z)/20:4(5Z,8Z,11Z,14Z)/20:5(5Z,8Z,11Z,14Z,17Z)/22:5(4Z,7Z,10Z,13Z,16Z)) (SMP0335687)

Organism: Mus musculus
Category: Metabolite Pathway / Metabolic

## Summary
Cardiolipin (CL) is an important component of the inner mitochondrial membrane where it constitutes about 20% of the total lipid composition. It is essential for the optimal function of numerous enzymes that are involved in mitochondrial energy metabolism (Wikipedia). Cardiolipin biosynthesis occurs mainly in the mitochondria, but there also exists an alternative synthesis route for CDP-diacylglycerol that takes place in the endoplasmic reticulum. This second route may supplement this pathway. All membrane-localized enzymes are coloured dark green in the image. First, dihydroxyacetone phosphate (or glycerone phosphate) from glycolysis is used by the cytosolic enzyme glycerol-3-phosphate dehydrogenase [NAD(+)] to synthesize sn-glycerol 3-phosphate. Second, the mitochondrial outer membrane enzyme glycerol-3-phosphate acyltransferase esterifies an acyl-group to the sn-1 position of sn-glycerol 3-phosphate to form 1-acyl-sn-glycerol 3-phosphate (lysophosphatidic acid or LPA). Third, the enzyme 1-acyl-sn-glycerol-3-phosphate acyltransferase converts LPA into phosphatidic acid (PA or 1,2-diacyl-sn-glycerol 3-phosphate) by esterifying an acyl-group to the sn-2 position of the glycerol backbone. PA is then transferred to the inner mitochondrial membrane to continue cardiolipin synthesis. Fourth, magnesium-dependent phosphatidate cytidylyltransferase catalyzes the conversion of PA into CDP-diacylglycerol. Fifth, CDP-diacylglycerol--glycerol-3-phosphate 3-phosphatidyltransferase synthesizes phosphatidylglycerophosphate (PGP). Sixth, phosphatidylglycerophosphatase and protein-tyrosine phosphatase dephosphorylates PGP to form phosphatidylglycerol (PG). Last, cardiolipin synthase catalyzes the synthesis of cardiolipin by transferring a phosphatidyl group from a second CDP-diacylglycerol to PG. It requires a divalent metal cation cofactor.

## Reactions among these elements
1. Dihydroxyacetone phosphate + NADH => Glycerol 3-phosphate + NAD; catalyst: Glycerol-3-phosphate dehydrogenase [NAD(+)], cytoplasmic (Gpd1)
2. Stearidonoyl-CoA + Glycerol 3-phosphate => Coenzyme A + LysoPA(18:4(6Z,9Z,12Z,15Z)/0:0); catalyst: Glycerol-3-phosphate acyltransferase (Gpam)
3. LysoPA(18:4(6Z,9Z,12Z,15Z)/0:0) + Arachidonyl-CoA => Coenzyme A + PA(18:4(6Z,9Z,12Z,15Z)/20:4(5Z,8Z,11Z,14Z)); catalyst: 1-Acyl-sn-glycerol-3-phosphate acyltransferase epsilon

## Proteins
Glycerol-3-phosphate dehydrogenase [NAD(+)], cytoplasmic (Gpd1, P13707); Glycerol-3-phosphate dehydrogenase [NAD(+)], cytoplasmic (Gpd1, Q5DTS5); 1-Acyl-sn-glycerol-3-phosphate acyltransferase epsilon (Agpat5, Q9D1E8); 1-acyl-sn-glycerol-3-phosphate acyltransferase epsilon (Agpat5, Q8CGN6); Phosphatidate cytidylyltransferase 2 (Cds2, Q99L43); Phosphatidate cytidylyltransferase 2 (Cds2, Q6NSU1); CDP-diacylglycerol--glycerol-3-phosphate 3-phosphatidyltransferase, mitochondrial (Pgs1, Q8BHF7); CDP-diacylglycerol--glycerol-3-phosphate 3-phosphatidyltransferase, mitochondrial (Pgs1, Q8R4R7); Phosphatidylglycerophosphatase and protein-tyrosine phosphatase 1 (Ptpmt1, Q66GT5); Phosphatidylglycerophosphatase and protein-tyrosine phosphatase 1 (Ptpmt1, Q9D622); Glycerol-3-phosphate acyltransferase; Cardiolipin synthase

## Genes in the diagram
Gpam, Crls1

## Metabolites
Arachidonyl-CoA; Coenzyme A; Cytidine monophosphate; Cytidine triphosphate; Dihydroxyacetone phosphate; Glycerol 3-phosphate; Hydrogen Ion; LysoPA(18:4(6Z,9Z,12Z,15Z)/0:0); NAD; NADH; PA(18:4(6Z,9Z,12Z,15Z)/20:4(5Z,8Z,11Z,14Z)); PG(16:0/16:0); Phosphate; Pyrophosphate; Stearidonoyl-CoA; Water

## References
PMID 3027100, PMID 3755721, PMID 3015943, PMID 1721057, PMID 16682971, PMID 16141072